Tryptophan metabolism in Yersinia pseudotuberculosis B 7194
Subsystem of AGORA2 Yersinia pseudotuberculosis B 7194, a genome-scale metabolic model of Yersinia pseudotuberculosis B 7194, version 2.01. It holds 16 reactions and 28 genes.

reaction | equation | compartment | EC | gene rule | PMID
5HLTDL: 5-Hydroxy-L-Tryptophan Decarboxy-Lyase | 5-hydroxy-L-tryptophan + H+ → CO2 + Serotonin | cytosol | 4.1.1.28 | QZ34_RS04855 or ppc | -
5HXKYNDCL: 5-Hydroxykynurenamine Decarboxy-Lyase | 5-hydroxykynurenine + H+ → 5-Hydroxykynurenamine + CO2 | cytosol | 4.1.1.28 | ppc or QZ34_RS04855 | -
ACACT1r: Acetyl Coenzyme A C-Acetyltransferase | 2 Acetyl-CoA ⇌ Acetoacetyl-CoA + CoA | cytosol | 2.3.1.9 | (fadI or fadA or QZ34_RS07915 or QZ34_RS03000) or (QZ34_RS07915 or QZ34_RS03000) | -
ANS: anthranilate synthase | chorismate + L-glutamine → anthranilate + L-glutamate + H+ + Pyruvate | cytosol | 4.1.3.27 | 1324608.3.326_2.peg or 1324608.3.327_1.peg or 1324608.3.4077_1.peg | -
ANPRT: anthranilate phosphoribosyltransferase | anthranilate + 5-Phospho-alpha-D-ribose 1-diphosphate → Diphosphate + N-(5-Phospho-D-ribosyl)anthranilate | cytosol | 2.4.2.18 | 1324608.3.325_5.peg | -
PRAI: phosphoribosylanthranilate isomerase | N-(5-Phospho-D-ribosyl)anthranilate ⇌ 1-(2-Carboxyphenylamino)-1-deoxy-D-ribulose 5-phosphate | cytosol | 5.3.1.24 | 1324608.3.324_9_6.peg | -
IGPS: indole-3-glycerol-phosphate synthase | 1-(2-Carboxyphenylamino)-1-deoxy-D-ribulose 5-phosphate + H+ → C-(3-Indolyl)-glycerol 3-phosphate + CO2 + H2O | cytosol | 4.1.1.48 | 1324608.3.324_9_6.peg | -
TRPS1: tryptophan synthase (indoleglycerol phosphate) | C-(3-Indolyl)-glycerol 3-phosphate + L-serine → Glyceraldehyde 3-phosphate + H2O + L-tryptophan | cytosol | 4.2.1.20 | 1324608.3.322_10.peg or 1324608.3.323_11.peg | -
TRPS3r: (1S,2R)-1-C-(indol-3-yl)glycerol 3-phosphate | C-(3-Indolyl)-glycerol 3-phosphate ⇌ Glyceraldehyde 3-phosphate + Indole | cytosol | 4.2.1.20 | (QZ34_RS01530 and QZ34_RS01525) or (hemB or QZ34_RS07895) | -
TRPS2: tryptophan synthase (indole) | Indole + L-serine → H2O + L-tryptophan | cytosol | 4.2.1.122, 4.2.1.20 | (QZ34_RS01525 and QZ34_RS01530) or (QZ34_RS07895 or hemB) | -
LTDCL: L-Tryptophan Decarboxy-Lyase | H+ + L-tryptophan → CO2 + Tryptamine | cytosol | 4.1.1.28 | QZ34_RS03965 or (ppc or QZ34_RS04855) | -
ANS2: anthranilate synthase 2 | chorismate + Ammonium → anthranilate + H2O + H+ + Pyruvate | cytosol | 4.1.3.27 | QZ34_RS01545 and (QZ34_RS01550 or QZ34_RS19540) | -
FEDHPNTOR: 5-(2-Formylethyl)-4,6-dihydroxypicolinate: NADP+ Oxidoreductase | 5-(beta-Formylethyl)-4,6-dihydroxypicolinate + H2O + NADP+ ⇌ 5-(beta-Carboxyethyl)-4,6-dihydroxypicolinate + 2 H+ + NADPH | cytosol | - | asd or EL213_RS06985 or QZ34_RS06545 | -
FEDHPOR: 5-(2-Formylethyl)-4,6-dihydroxypicolinate: NAD+ Oxidoreductase | 5-(beta-Formylethyl)-4,6-dihydroxypicolinate + H2O + NAD+ ⇌ 5-(beta-Carboxyethyl)-4,6-dihydroxypicolinate + 2 H+ + NADH | cytosol | - | QZ34_RS06545 or EL213_RS06985 or asd | -
HMR_4227: Catalase | 2 3-hydroxyanthranilate + 4 O2 → Cinnavalininate + 2 Hydrogen peroxide + 4 H+ + 2 superoxide | cytosol | 1.11.1.6 | QZ34_RS02750 or WP_002228030.1 or QZ34_RS02000 | -
PCLAD: Picolinic Acid Decarboxylase | cis,cis-2-amino-3-(3-oxoprop-1-enyl)but-2-enedioate + H+ → 2-aminomuconate 6-semialdehyde(1-) + CO2 | cytosol | 4.1.1.45 | WP_002208912.1 | -

Genes: QZ34_RS04855, ppc, fadI, fadA, QZ34_RS07915, QZ34_RS03000, 1324608.3.325_5.peg, 1324608.3.326_2.peg, 1324608.3.327_1.peg, 1324608.3.4077_1.peg, QZ34_RS01545, QZ34_RS01550, QZ34_RS19540, asd, EL213_RS06985, QZ34_RS06545, QZ34_RS02750, WP_002228030.1, QZ34_RS02000, 1324608.3.324_9_6.peg, QZ34_RS03965, WP_002208912.1, 1324608.3.322_10.peg, 1324608.3.323_11.peg, QZ34_RS01525, QZ34_RS01530, QZ34_RS07895, hemB